Enterobacter-Hormaechei (paromita98/RECONSTRUCTION-OF-GENOME-SCALE-METABOLIC-MODEL): ubiquinol-10 biosynthesis (eukaryotic)
Organism: Enterobacter hormaechei
14 reactions and 4 genes.

- S-Adenosyl-L-methionine + 3-Hexaprenyl-4,5-dihydroxybenzoate <=> H+ + S-Adenosyl-homocysteine + 3-Hexaprenyl-4-hydroxy-5-methoxybenzoate in the cytosol. S-adenosyl-L-methionine:3-hexaprenyl-4,5-dihydroxylate O-methyltransferase (EC 2.1.1.114), encoded by NZ_CP035385_1_3244490_3245215.
- S-Adenosyl-L-methionine + 3-Demethylubiquinone-9 <=> S-Adenosyl-homocysteine + Ubiquinone-9 in the cytosol. S-adenosyl-L-methionine:2-nonaprenyl-3-methyl-5-hydroxy-6-methoxy-1,4-benzoquinone 3-O-methyltransferase (EC 2.1.1.64), encoded by NZ_CP035385_1_3244493_3245200.
- S-Adenosyl-L-methionine + 2-Octaprenyl-3-methyl-5-hydroxy-6-methoxy-1,4-benzoquinol <=> H+ + S-Adenosyl-homocysteine + Ubiquinol-8 in the cytosol. 5-demethylubiquinone-8 methyltransferase (EC 2.1.1.64), encoded by NZ_CP035385_1_3244493_3245200.
- S-Adenosyl-L-methionine + 2-Octaprenyl-3-methyl-5-hydroxy-6-methoxy-1,4-benzoquinone <=> H+ + S-Adenosyl-homocysteine + Ubiquinone-8 in the cytosol. 3-demethylubiquinone-9 3-o-methyltransferase (EC 2.1.1.64), encoded by NZ_CP035385_1_3244493_3245200.
- S-Adenosyl-L-methionine + 2-Hexaprenyl-3-methyl-5-hydroxy-6-methoxy-1,4-benzoquinone <=> S-Adenosyl-homocysteine + Ubiquinone-6 in the cytosol. S-adenosyl-L-methionine:2-hexaprenyl-3-methyl-5-hydroxy-6-methoxy-1,4-benzoquinone 3-O-methyltransferase (EC 2.1.1.114), encoded by NZ_CP035385_1_3244490_3245215.
- S-Adenosyl-L-methionine + 3-Polyprenyl-4,5-dihydroxybenzoate <=> H+ + S-Adenosyl-homocysteine + 3-Polyprenyl-4-hydroxy-5-methoxybenzoate in the cytosol. S-adenosyl-L-methionine:3-Polyprenyl-4,5-dihydroxylate5-O-methyltransferase (EC 2.1.1.114), encoded by NZ_CP035385_1_3244490_3245215.
- S-Adenosyl-L-methionine + 2-Polyprenyl-3-methyl-5-hydroxy-6-methoxy-1,4-benzoquinone <=> H+ + S-Adenosyl-homocysteine + Q in the cytosol. R08781 (EC 2.1.1.64), encoded by NZ_CP035385_1_3244493_3245200.
- S-Adenosyl-L-methionine + 2-Hexaprenyl-6-methoxy-1,4-benzoquinone => H+ + S-Adenosyl-homocysteine + 2-Hexaprenyl-3-methyl-6-methoxy-1,4-benzoquinone in the cytosol. rxn03391 (EC 2.1.1.201), encoded by NZ_CP035385_1_210715_211467.
- S-Adenosyl-L-methionine + 2-Octaprenyl-6-methoxy-1,4-benzoquinone => H+ + S-Adenosyl-homocysteine + 2-Octaprenyl-3-methyl-6-methoxy-1,4-benzoquinone in the cytosol. rxn03397_c0 (EC 2.1.1.201), encoded by NZ_CP035385_1_210715_211467.
- 4-Hydroxybenzoate + all-trans-Hexaprenyl diphosphate => PPi + H+ + 3-Hexaprenyl-4-hydroxybenzoate in the cytosol. rxn03894 (EC 2.5.1.39), encoded by NZ_CP035385_1_312536_313396.
- 4-Hydroxybenzoate + Solanesyl diphosphate => PPi + H+ + Nonaprenyl-4-hydroxybenzoate in the cytosol. solanesyl-diphosphate:4-hydroxybenzoate nonaprenyltransferase (EC 2.5.1.39), encoded by NZ_CP035385_1_312536_313396.
- S-Adenosyl-L-methionine + 2-Octaprenyl-6-methoxy-1,4-benzoquinol => H+ + S-Adenosyl-homocysteine + 2-Octaprenyl3-methyl-6-methoxy- 1,4-benzoquinol in the cytosol. 2-Octaprenyl-6-methoxy-benzoquinol methylase (EC 2.1.1.201), encoded by NZ_CP035385_1_210715_211467.
- 7 Isopentenyldiphosphate + Farnesyldiphosphate => 7 PPi + 7 H+ + all trans Decaprenyl diphosphate in the cytosol. (2E,6E)-farnesyl-diphosphate:isopentenyl-diphosphate farnesyltranstransferase (adding 7 isopentenyl units) (EC 2.5.1.91), no gene assigned.
- S-Adenosyl-L-methionine + 2-Polyprenyl-6-methoxy-1,4-benzoquinone => H+ + S-Adenosyl-homocysteine + 2-Polyprenyl-3-methyl-6-methoxy-1,4-benzoquinone in the cytosol. R08774 (EC 2.1.1.201), encoded by NZ_CP035385_1_210715_211467.